bin77.mdl (vicru93/Community-scale-metabolic-modelling-in-AD): Alanine, aspartate and glutamate metabolism
Organism: an organism or community that the file does not name
9 reactions and 11 genes.
The model file names no subsystems; reactions are grouped by the subsystem or pathway that their identifiers have in BiGG, VMH, KEGG or MetaCyc, so a group may be only a fragment of its pathway.

reaction | equation | compartment | EC | gene rule | PMID
L-Aspartate:ammonia ligase (AMP-forming) | ATP + NH3 + L-Aspartate => PPi + AMP + 2 H+ + L-Asparagine | cytosol | 6.3.1.1, 6.3.5.4 | bin77.fa_assembly.RAST.CDS.777_mRNA and bin77.fa_assembly.RAST.CDS.777 | -
Carbon-dioxide:ammonia ligase (ADP-forming,carbamate-phosphorylating) | H2O + 2 ATP + CO2 + NH3 => 2 ADP + Phosphate + 3 H+ + Carbamoylphosphate | cytosol | 6.3.4.16 | bin77.fa_assembly.RAST.CDS.1212 and bin77.fa_assembly.RAST.CDS.1212_mRNA | -
L-Alanine:NAD+ oxidoreductase (deaminating) | NADH + NH3 + Pyruvate + H+ => H2O + NAD + L-Alanine | cytosol | 1.4.1.1 | - | -
L-Citrulline:L-aspartate ligase (AMP-forming) | ATP + L-Aspartate + Citrulline => PPi + AMP + 2 H+ + L-Argininosuccinate | cytosol | 6.3.4.5 | - | -
2-(Nomega-L-arginino)succinate arginine-lyase (fumarate-forming) | L-Argininosuccinate => L-Arginine + Fumarate | cytosol | 4.3.2.1 | - | -
L-glutamine:D-fructose-6-phosphate isomerase (deaminating) | L-Glutamine + D-fructose-6-phosphate <=> L-Glutamate + D-Glucosamine phosphate | cytosol | 2.6.1.16 | bin77.fa_assembly.RAST.CDS.880 and bin77.fa_assembly.RAST.CDS.880_mRNA | -
L-Glutamate:ammonia ligase (ADP-forming) | ATP + NH3 + L-Glutamate => ADP + Phosphate + L-Glutamine + H+ | cytosol | 6.3.1.2 | bin77.fa_assembly.RAST.CDS.1216 and bin77.fa_assembly.RAST.CDS.1216_mRNA | -
L-Glutamate:NADP+ oxidoreductase (deaminating) | H2O + NADP + L-Glutamate <=> NADPH + NH3 + 2-Oxoglutarate + H+ | cytosol | 1.4.1.4, 1.4.1.3 | bin77.fa_assembly.RAST.CDS.475 and bin77.fa_assembly.RAST.CDS.475_mRNA | -
L-Aspartate:2-oxoglutarate aminotransferase | 2-Oxoglutarate + L-Aspartate <=> L-Glutamate + Oxaloacetate | cytosol | 2.6.1.1 | bin77.fa_assembly.RAST.CDS.1155 or bin77.fa_assembly.RAST.CDS.1155 | -

Genes: bin77.fa_assembly.RAST.CDS.777_mRNA, bin77.fa_assembly.RAST.CDS.777, bin77.fa_assembly.RAST.CDS.880, bin77.fa_assembly.RAST.CDS.880_mRNA, bin77.fa_assembly.RAST.CDS.1216, bin77.fa_assembly.RAST.CDS.1216_mRNA, bin77.fa_assembly.RAST.CDS.1212, bin77.fa_assembly.RAST.CDS.1212_mRNA, bin77.fa_assembly.RAST.CDS.475, bin77.fa_assembly.RAST.CDS.475_mRNA, bin77.fa_assembly.RAST.CDS.1155